Organism: Homo sapiens
Category: Metabolic

Description:
A triglyceride (TG, triacylglycerol, TAG, or triacylglyceride) is an ester derived from glycerol and three fatty acids. Triglycerides are the main constituents of body fat in humans and other animals, as well as vegetable fat. They are also present in the blood to enable the bidirectional transference of adipose fat and blood glucose from the liver, and are a major component of human skin oils. (Wikipedia) De novo biosynthesis of triglycerides is also known as the phosphatidic acid pathway, and it is mainly associated with the liver and adipose tissue. All membrane-localized enzymes are coloured dark green in the image. First, dihydroxyacetone phosphate (or glycerone phosphate) from glycolysis is used by the cytosolic enzyme glycerol-3-phosphate dehydrogenase [NAD(+)] to synthesize sn-glycerol 3-phosphate. Second, the mitochondrial outer membrane enzyme glycerol-3-phosphate acyltransferase esterifies an acyl-group to the sn-1 position of sn-glycerol 3-phosphate to form 1-acyl-sn-glycerol 3-phosphate (lysophosphatidic acid or LPA). The next three steps are localized to the endoplasmic reticulum membrane. The enzyme 1-acyl-sn-glycerol-3-phosphate acyltransferase converts LPA into phosphatidic acid (1,2-diacyl-sn-glycerol 3-phosphate) by esterifying an acyl-group to the sn-2 position of the glycerol backbone. Next, magnesium-dependent phosphatidate phosphatase catalyzes the conversion of phosphatidic acid into diacylglycerol. Last, the enzyme diacylglycerol O-acyltransferase synthesizes triacylglycerol from diacylglycerol and a fatty acyl-CoA.

Reactions:
1. NADH + Dihydroxyacetone phosphate + Hydrogen Ion => NAD + Glycerol 3-phosphate; catalysed by Glycerol-3-phosphate dehydrogenase [NAD(+)], cytoplasmic (GPD1)
2. Isodocosanoyl-CoA + Glycerol 3-phosphate => Coenzyme A + LPA(i-22:0/0:0); catalysed by Glycerol-3-phosphate acyltransferase 1, mitochondrial (GPAM)
3. Anteisoheneicosanoyl-CoA + LPA(i-22:0/0:0) => Coenzyme A + PA(i-22:0/a-21:0); catalysed by 1-acyl-sn-glycerol-3-phosphate acyltransferase alpha (AGPAT1)
4. Water + PA(i-22:0/a-21:0) => DG(i-22:0/a-21:0/0:0) + Phosphate; catalysed by Phosphatidate phosphatase LPIN1 (LPIN1)
5. DG(i-22:0/a-21:0/0:0) + Nonadecanoyl-CoA => Coenzyme A + TG(i-22:0/a-21:0/19:0); catalysed by Diacylglycerol O-acyltransferase 1 (DGAT1)

Linked pathways:
Glycolysis via Dihydroxyacetone phosphate

Proteins:
Glycerol-3-phosphate acyltransferase 1, mitochondrial (GPAM, Q9HCL2); Glycerol-3-phosphate dehydrogenase [NAD(+)], cytoplasmic (GPD1, P21695); 1-acyl-sn-glycerol-3-phosphate acyltransferase alpha (AGPAT1, Q99943); Diacylglycerol O-acyltransferase 1 (DGAT1, O75907); Phosphatidate phosphatase LPIN1 (LPIN1, Q14693)

Metabolites:
Anteisoheneicosanoyl-CoA; Coenzyme A; DG(i-22:0/a-21:0/0:0); Dihydroxyacetone phosphate; Glycerol 3-phosphate; Hydrogen Ion; Isodocosanoyl-CoA; LPA(i-22:0/0:0); NAD; NADH; Nonadecanoyl-CoA; PA(i-22:0/a-21:0); Phosphate; TG(i-22:0/a-21:0/19:0); Water

References:
PMID 18238778, PMID 21873652, PMID 16214399, PMID 8944226, PMID 24549054, PMID 7772607, PMID 14702039, PMID 17974005

Pathway: De Novo Triacylglycerol Biosynthesis TG(i-22:0/a-21:0/19:0) (SMP0042051, PW042955)